One subsystem of GCA_900200035.1 (dienerlab/2026_strain_course), a genome-scale metabolic model of an organism or community that the file does not name: 15 reactions and 15 genes.

1. 4-Carboxymethylenebut-2-en-4-olide lactonohydrolase, EC 3.1.1.45
   H2O + 4-Carboxymethylenebut-2-en-4-olide → H+ + Maleylacetate  (cytosol)
   Genes: FZTC01000007_1_68

2. 3-oxoadipate:NAD+ oxidoreductase, EC 1.3.1.32
   H+ + NADH + Maleylacetate → NAD + 3-Oxoadipate  (cytosol)
   Genes: FZTC01000010_1_132 or FZTC01000010_1_88 or FZTC01000012_1_65 or FZTC01000014_1_61 or FZTC01000014_1_76 or FZTC01000015_1_42 or FZTC01000015_1_516 or FZTC01000017_1_115 or FZTC01000019_1_121 or FZTC01000019_1_164 or FZTC01000019_1_171 or FZTC01000019_1_464 or FZTC01000019_1_53

3. 3-oxoadipate:NADP+ oxidoreductase, EC 1.3.1.32
   H+ + NADPH + Maleylacetate → NADP + 3-Oxoadipate  (cytosol)
   Genes: FZTC01000010_1_132 or FZTC01000010_1_88 or FZTC01000012_1_65 or FZTC01000014_1_61 or FZTC01000014_1_76 or FZTC01000015_1_42 or FZTC01000015_1_516 or FZTC01000017_1_115 or FZTC01000019_1_121 or FZTC01000019_1_164 or FZTC01000019_1_171 or FZTC01000019_1_464 or FZTC01000019_1_53

4. 5-fluoromuconolactone lactonohydrolase, EC 3.1.1.45
   H2O + 5-Fluoromuconolactone ⇌ 2 H+ + Maleylacetate + F-  (cytosol)
   Genes: FZTC01000007_1_68

5. 4-fluoromuconolactone lactonohydrolase, EC 3.1.1.45
   H2O + 4-Fluoromuconolactone ⇌ 2 H+ + Maleylacetate + F-  (cytosol)
   Genes: FZTC01000007_1_68

6. 2,4-Dichloro-2,5-dihydro-5-oxofuran-2-acetate lyase (decyclizing), EC 5.5.1.11
   3,5-Dichloro-2,5-dihydro-2-oxofuran-5-acetate ⇌ H+ + 2,4-Dichloro-cis,cis-muconate  (cytosol)
   Genes: FZTC01000019_1_218

7. rxn03694, EC 5.5.1.11
   2,4-Dichloro-cis,cis-muconate ⇌ Cl- + trans-2-Chlorodienelactone  (cytosol)
   Genes: FZTC01000019_1_218

8. Protoanemonin lactonohydrolase, EC 3.1.1.45
   H2O + Protoanemonin → H+ + cis-Acetylacrylate  (cytosol)
   Genes: FZTC01000007_1_68

9. rxn03801, EC 3.1.1.45
   H2O + cis-2-Chlorodienelactone → H+ + 2-Chloromaleylacetate  (cytosol)
   Genes: FZTC01000007_1_68

10. 4-carboxymethylenebut-2-en-4-olide lactonohydrolase, EC 3.1.1.45
   H2O + 2,5-Dichloro-carboxymethylenebut-2-en-4-olide → H+ + 2,5-Dichloro-4-oxohex-2-enedioate  (cytosol)
   Genes: FZTC01000007_1_68

11. 4-carboxymethylenebut-2-en-4-olide lactonohydrolase, EC 3.1.1.45
   H2O + trans-4-Carboxymethylenebut-2-en-4-olide → H+ + Maleylacetate  (cytosol)
   Genes: FZTC01000007_1_68

12. 2,3,5-trichlorodienelactone lactonohydrolase, EC 3.1.1.45
   H2O + 2,3,5-Trichlorodienelactone → H+ + 2,3,5-Trichloromaleylacetate  (cytosol)
   Genes: FZTC01000007_1_68

13. dienelactone hydrolase, EC 3.1.1.45
   H2O + 3-Chloro-2-methyldienelactone → H+ + 3-Chloro-2-methylmaleylacetate  (cytosol)
   Genes: FZTC01000007_1_68

14. dienelactone hydrolase, EC 3.1.1.45
   H2O + 2-Chloro-5-methyl-cis-dienelactone → H+ + 2-Chloro-5-methylmaleylacetate  (cytosol)
   Genes: FZTC01000007_1_68

15. maleylacetate reductase, EC 1.3.1.32
   H+ + NADH + 5-Methylmaleylacetate → NAD + 2-Methyl-3-oxoadipate  (cytosol)
   Genes: FZTC01000010_1_132 or FZTC01000010_1_88 or FZTC01000012_1_65 or FZTC01000014_1_61 or FZTC01000014_1_76 or FZTC01000015_1_42 or FZTC01000015_1_516 or FZTC01000017_1_115 or FZTC01000019_1_121 or FZTC01000019_1_164 or FZTC01000019_1_171 or FZTC01000019_1_464 or FZTC01000019_1_53

Subsystem: 3,5-dichlorocatechol degradation